Pathway: Ether lipid metabolism - Mycobacterium tuberculosis variant africanum
KEGG pathway maf00565
Organism: Mycobacterium tuberculosis variant africanum (Prokaryotes > Bacteria > Actinomycetota > Mycobacterium)
Projected from a reference pathway through KEGG orthologs, so not all of it need apply to this organism.
Class: Metabolism > Lipid metabolism

Reactions
- O-1-Alk-1-enyl-2-acyl-sn-glycero-3-phosphoethanolamine => 1-Alkenyl-2-acylglycerol. O-1-Alk-1-enyl-2-acyl-sn-glycero-3-phosphoethanolamine + H2O <=> 1-Alkenyl-2-acylglycerol + Ethanolamine phosphate (R07381, EC 3.1.4.3). Catalysed by phospholipase C: plcD (MAF_17740), plcC (MAF_23620), plcB (MAF_23630), plcA (MAF_23640).
- Acylglycerone phosphate => O-Alkylglycerone phosphate. Acylglycerone phosphate + Long-chain alcohol <=> O-Alkylglycerone phosphate + Long-chain acid anion (R04311, EC 2.5.1.26). Catalysed by alkyldihydroxyacetonephosphate synthase: MAF_22620, agpS (MAF_31140).
